Pathway: Ribosome - Clostridium acetobutylicum ATCC 824
KEGG pathway cac03010
Organism: Clostridium acetobutylicum ATCC 824 (Prokaryotes > Bacteria > Clostridia > Clostridium)
Projected from a reference pathway through KEGG orthologs, so not all of it need apply to this organism.
Class: Genetic Information Processing > Translation

Genes
rpsA (CA_C1964): 30S ribosomal protein S1 [K02945]
lytB (CA_C1847): 4-hydroxy-3-methylbut-2-enyl diphosphate reductase [K02945]
rpsB (CA_C1787): 30S ribosomal protein S2 [K02967]
rpsC (CA_C3127): 30S ribosomal protein S3 [K02982]
rpsD (CA_C3105): 30S ribosomal protein S4 [K02986]
rpsD (CA_C1478): 30S ribosomal protein S4 [K02986]
rpsD (CA_C1594): 30S ribosomal protein S4 [K02986]
rpsE (CA_C3116): 30S ribosomal protein S5 [K02988]
rpsF (CA_C3724): 30S ribosomal protein S6 [K02990]
rpsG (CA_C3139): 30S ribosomal protein S7 [K02992]
rpsH (CA_C3119): 30S ribosomal protein S8 [K02994]
rpsI (CA_C3097): 30S ribosomal protein S9 [K02996]
rpsJ (CA_C3134): 30S ribosomal protein S10 [K02946]
rpsK (CA_C3106): 30S ribosomal protein S11 [K02948]
rpsL (CA_C3140): 30S ribosomal protein S12 [K02950]
rpsM (CA_C3107): 30S ribosomal protein S13 [K02952]
rpsN (CA_C3120): 30S ribosomal protein S14 [K02954]
rpsO (CA_C1807): 30S ribosomal protein S15 [K02956]
rpsP (CA_C1755): 30S ribosomal protein S16 [K02959]
rpsQ (CA_C3124): 30S ribosomal protein S17 [K02961]
rpsR (CA_C3722): 30S ribosomal protein S18 [K02963]
rpsS (CA_C3129): 30S ribosomal protein S19 [K02965]
rpsT (CA_C1274): 30S ribosomal protein S20 [K02968]
rpsU (CA_C1288): 30S ribosomal protein S21 [K02970]
rplA (CA_C3147): 50S ribosomal protein L1 [K02863]
rplB (CA_C3130): 50S ribosomal protein L2 [K02886]
rplC (CA_C3133): 50S ribosomal protein L3 [K02906]
rplD (CA_C3132): 50S ribosomal protein L4 [K02926]
rplE (CA_C3121): 50S ribosomal protein L5 [K02931]
rplF (CA_C3118): 50S ribosomal protein L6 [K02933]
rplL (CA_C3145): 50S ribosomal protein L7/L12 [K02935]
rplI (CA_C3717): 50S ribosomal protein L9 [K02939]
rplJ (CA_C3146): 50S ribosomal protein L10 [K02864]
rplK (CA_C3148): 50S ribosomal protein L11 [K02867]
rplM (CA_C3098): 50S ribosomal protein L13 [K02871]
rplN (CA_C3123): 50S ribosomal protein L14 [K02874]
rplO (CA_C3114): 50S ribosomal protein L15 [K02876]
rplP (CA_C3126): 50S ribosomal protein L16 [K02878]
rplQ (CA_C3103): 50S ribosomal protein L17 [K02879]
rplR (CA_C3117): 50S ribosomal protein L18 [K02881]
rplS (CA_C1759): 50S ribosomal protein L19 [K02884]
rplT (CA_C2359): 50S ribosomal protein L20 [K02887]
rplU (CA_C1257): 50S ribosomal protein L21 [K02888]
rplV (CA_C3128): 50S ribosomal protein L22 [K02890]
rplW (CA_C3131): 50S ribosomal protein L23 [K02892]
rplX (CA_C3122): 50S ribosomal protein L24 [K02895]
rpmA (CA_C1259): 50S ribosomal protein L27 [K02899]
rpmB (CA_C1733): 50S ribosomal protein L28 [K02902]
rpmC (CA_C3125): 50S ribosomal protein L29 [K02904]
rpmD (CA_C3115): 50S ribosomal protein L30 [K02907]
rpmE (CA_C2888): 50S ribosomal protein L31 [K02909]
rpmF (CA_C1745): 50S ribosomal protein L32 [K02911]
rpmG (CA_C3151): 50S ribosomal protein L33 [K02913]
rpmH (CA_C3739): 50S ribosomal protein L34 [K02914]
rpmI (CA_C2360): 50S ribosomal protein L35 [K02916]
rpmJ (CA_C3108): 50S ribosomal protein L36 [K02919]
CA_C3141: ribosomal protein HS6-type [K07590]
CA_Cr001: 16Sa ribosomal RNA [K01977]
CA_Cr013: 16Se ribosomal RNA [K01977]
CA_Cr007: 16Sc ribosomal RNA [K01977]
CA_Cr028: 16Sj ribosomal RNA [K01977]
CA_Cr033: 16Sk ribosomal RNA [K01977]
CA_Cr022: 16Sh ribosomal RNA [K01977]
CA_Cr016: 16Sf ribosomal RNA [K01977]
CA_Cr004: 16Sb ribosomal RNA [K01977]
CA_Cr019: 16Sg ribosomal RNA [K01977]
CA_Cr025: 16Si ribosomal RNA [K01977]
CA_Cr010: 16Sd ribosomal RNA [K01977]
CA_Cr005: 23Sb ribosomal RNA [K01980]
CA_Cr014: 23Se ribosomal RNA [K01980]
CA_Cr032: 23Sk ribosomal RNA [K01980]
CA_Cr017: 23Sf ribosomal RNA [K01980]
CA_Cr029: 23Sj ribosomal RNA [K01980]
CA_Cr008: 23Sc ribosomal RNA [K01980]
CA_Cr020: 23Sg ribosomal RNA [K01980]
CA_Cr011: 23Sd ribosomal RNA [K01980]
CA_Cr026: 23Si ribosomal RNA [K01980]
CA_Cr002: 23Sa ribosomal RNA [K01980]
CA_Cr023: 23Sh ribosomal RNA [K01980]
CA_Cr009: 5Sc ribosomal RNA [K01985]
CA_Cr024: 5Sh ribosomal RNA [K01985]
CA_Cr003: 5Sa ribosomal RNA [K01985]
CA_Cr030: 5Sj ribosomal RNA [K01985]
CA_Cr015: 5Se ribosomal RNA [K01985]
CA_Cr018: 5Sf ribosomal RNA [K01985]
CA_Cr031: 5Sk ribosomal RNA [K01985]
CA_Cr006: 5Sb ribosomal RNA [K01985]
CA_Cr012: 5Sd ribosomal RNA [K01985]
CA_Cr027: 5Si ribosomal RNA [K01985]
CA_Cr021: 5Sg ribosomal RNA [K01985]
